SRR9220557.asm1 (Gibbons-Lab/2021_microbiome_course_data): Glycolysis / Gluconeogenesis
Organism: an organism or community that the file does not name
26 reactions and 27 genes.
The model file names no subsystems; reactions are grouped by the subsystem or pathway that their identifiers have in BiGG, VMH, KEGG or MetaCyc, so a group may be only a fragment of its pathway.

reaction | equation | compartment | EC | gene rule | PMID
Alcohol dehydrogenase (ethanol, NADP) | Ethanol + NADP+ ⇌ Acetaldehyde + H+ + NADPH | cytosol | 1.1.1.1, 1.1.1.184, 1.1.1.2, 1.1.1.21, 1.1.1.71 | k141_12_84 or k141_13_51 or k141_14_335 | -
Enolase | D-Glycerate 2-phosphate ⇌ H2O + Phosphoenolpyruvate | cytosol | 4.2.1.11 | k141_14_182 | -
Pyruvate kinase | ADP + H+ + Phosphoenolpyruvate → ATP + Pyruvate | cytosol | 2.7.1.40 | k141_14_148 | -
L-lactate dehydrogenase | L-Lactate + NAD+ ⇌ H+ + NADH + Pyruvate | cytosol | 1.1.1.27 | k141_13_362 or k141_14_871 | -
Pyruvate dehydrogenase | CoA + NAD+ + Pyruvate → Acetyl-CoA + CO2 + NADH | cytosol | 1.2.1.51, 1.2.4.1, 1.8.1.4, 2.3.1.12 | k141_13_198 | -
Phosphoenolpyruvate synthase | ATP + H2O + Pyruvate → AMP + 2 H+ + Phosphoenolpyruvate + Phosphate | cytosol | 2.7.9.2 | k141_14_704 | -
Fructose-bisphosphate aldolase | D-Fructose 1,6-bisphosphate ⇌ Dihydroxyacetone phosphate + Glyceraldehyde 3-phosphate | cytosol | 4.1.2.13 | k141_14_830 | -
Triose-phosphate isomerase | Dihydroxyacetone phosphate ⇌ Glyceraldehyde 3-phosphate | cytosol | 5.3.1.1 | k141_13_76 or k141_13_77 | -
Fructose 6-phosphate aldolase | D-Fructose 6-phosphate ⇌ Dihydroxyacetone + Glyceraldehyde 3-phosphate | cytosol | 4.1.2 | - | -
Glyceraldehyde-3-phosphate dehydrogenase | Glyceraldehyde 3-phosphate + NAD+ + Phosphate ⇌ 3-Phospho-D-glyceroyl phosphate + H+ + NADH | cytosol | 1.2.1.12, 1.2.1.59 | k141_13_325 | -
Glyceraldehyde-3-phosphate dehydrogenase (NAD(P)+) (phosphorylating) | 3-Phospho-D-glyceroyl phosphate + H+ + NADPH → Glyceraldehyde 3-phosphate + NADP+ + Phosphate | cytosol | 1.2.1.13, 1.2.1.59 | k141_13_325 | -
Phosphoglycerate kinase | 3-Phospho-D-glycerate + ATP ⇌ 3-Phospho-D-glyceroyl phosphate + ADP | cytosol | 2.7.2.3 | k141_13_76 | -
Fructose-bisphosphatase | D-Fructose 1,6-bisphosphate + H2O → D-Fructose 6-phosphate + Phosphate | cytosol | 3.1.3.11 | k141_13_241 | -
Glucose 6 phosphate isomerase | Beta D glucose 6 phosphate ⇌ D-Fructose 6-phosphate | cytosol | 5.3.1.9 | k141_14_645 | -
Glucose-6-phosphate isomerase | D-Glucose 6-phosphate ⇌ D-Fructose 6-phosphate | cytosol | 5.3.1.9 | k141_14_645 | -
Glucose-6-phosphateisomerase,glycosome | Alpha-D-glucose 6 phosphate ⇌ D-Fructose 6-phosphate | cytosol | - | k141_14_645 | -
Glucose-1-phosphatase | D-Glucose 1-phosphate + H2O → D-Glucose + Phosphate | cytosol | 3.1.3.10 | k141_13_166 or k141_13_241 or k141_14_35 | -
Hexokinase (D-glucose:ATP) | ATP + D-Glucose → ADP + D-Glucose 6-phosphate + H+ | cytosol | 2.7.1.1, 2.7.1.2 | k141_13_211 or k141_13_340 or k141_1_30 or k141_1_34 | -
Glucose-6-phosphate phosphatase | D-Glucose 6-phosphate + H2O → D-Glucose + Phosphate | cytosol | 3.1.3.58, 3.1.3.9 | k141_13_166 or k141_13_211 | -
Glucose-1-phosphatase | D-Glucose 1-phosphate + H2O → D-Glucose + Phosphate | periplasm | 3.1.3.10 | k141_10_21 | -
Glycine-cleavage complex | Dihydrolipolprotein H2S2X + NAD+ → H+ + Lipoylprotein S2X + NADH | cytosol | 1.8.1.4 | k141_12_13 or k141_13_198 | -
Glucose-1-phosphate adenylyltransferase | ATP + D-Glucose 1-phosphate + H+ → ADPglucose + Diphosphate | cytosol | 2.7.7.27 | k141_14_100 | -
Glucokinase/hexokinase (glc-A) | ATP + Alpha D-glucose → ADP + Alpha-D-glucose 6 phosphate + H+ | cytosol | - | k141_1_34 | -
Phosphoglycerate mutase | D-Glycerate 2-phosphate ⇌ 3-Phospho-D-glycerate | cytosol | 5.4.2.1, 5.4.2.11, 5.4.2.12 | k141_14_477 | -
1,4-alpha-glucan branching enzyme (glycogen -> bglycogen) | Glycogen C6H10O5 → Branching glycogen | cytosol | 2.4.1.18 | k141_14_159 | -
Glycogen debranching enzyme (bglycogen -> glycogen) | Branching glycogen → Glycogen C6H10O5 | cytosol | 2.4.1.18 | k141_14_141 | -

Genes: k141_12_84, k141_13_51, k141_14_335, k141_14_182, k141_14_830, k141_13_241, k141_13_166, k141_14_35, k141_10_21, k141_14_645, k141_13_211, k141_13_325, k141_12_13, k141_13_198, k141_14_159, k141_14_141, k141_14_100, k141_1_34, k141_13_340, k141_1_30, k141_13_362, k141_14_871, k141_13_76, k141_14_477, k141_14_704, k141_14_148, k141_13_77